Beta oxidation of di-unsaturated fatty acids (n-6) (mitochondrial) in Homo sapiens
Subsystem of blankName (saracardoso/Metabolic_Models), a genome-scale metabolic model of Homo sapiens. It holds 19 reactions and 16 genes.

- FAD + linoleoyl-CoA → FADH2 + trans,cis,cis-2,9,12-octadecatrienoyl-CoA in the mitochondria. MAR03275 (EC 1.3.8.7, 1.3.8.8, 1.3.8.9, 1.3.99.-), encoded by ACADVL or ACADL or ACADM or ACAD9. PMID 8973539, 10407780, 11356167.
- H2O + trans,cis,cis-2,9,12-octadecatrienoyl-CoA → (3S)-3-hydroxylinoleoyl-CoA in the mitochondria. MAR03277 (EC 4.2.1.17), encoded by HADHA and EHHADH and ECHS1. PMID 9920399, 10407780, 7923814, 9568246.
- (3S)-3-hydroxylinoleoyl-CoA + NAD+ → 3-oxolinoleoyl-CoA + H+ + NADH in the mitochondria. MAR03278 (EC 1.1.1.35, 1.1.1.211), encoded by HSD17B10 and HADHA and HADH. PMID 7846063.
- 3-oxolinoleoyl-CoA + CoA → acetyl-CoA + cis,cis-palmito-7,10-dienoyl-CoA in the mitochondria. MAR03279 (EC 2.3.1.16, 1.1.1.211), encoded by HADHA and HADHB and ACAA2. PMID 10407780, 9920399, 7923814, 9568246.
- cis,cis-palmito-7,10-dienoyl-CoA + FAD → FADH2 + trans,cis,cis-2,7,10-hexadecatrienoyl-CoA in the mitochondria. MAR03280 (EC 1.3.8.7, 1.3.8.8, 1.3.8.9, 1.3.99.-), encoded by ACADVL or ACADL or ACADM or ACAD9. PMID 8973539, 10407780, 11356167.
- H2O + trans,cis,cis-2,7,10-hexadecatrienoyl-CoA → (3S)-3-hydroxy-cis,cis-palmito-7,10-dienoyl-CoA in the mitochondria. MAR03281 (EC 4.2.1.17), encoded by HADHA and EHHADH and ECHS1. PMID 9920399, 9568246, 7923814, 10407780, 7775433, 10407780.
- (3S)-3-hydroxy-cis,cis-palmito-7,10-dienoyl-CoA + NAD+ → 3-oxo-cis,cis-7,10-hexadecadienoyl-CoA + H+ + NADH in the mitochondria. MAR03282 (EC 1.1.1.35, 1.1.1.211), encoded by HSD17B10 and HADHA and HADH. PMID 10407780, 7775433.
- 3-oxo-cis,cis-7,10-hexadecadienoyl-CoA + CoA → acetyl-CoA + cis,cis-myristo-5,8-dienoyl-CoA in the mitochondria. MAR03283 (EC 2.3.1.16, 1.1.1.211), encoded by HADHA and HADHB and ACAA2. PMID 10407780, 9568246, 7923814, 9920399, 7775433, 10407780.
- cis,cis-myristo-5,8-dienoyl-CoA + FAD → FADH2 + trans-2-cis,cis-5,8-tetradecatrienoyl-CoA in the mitochondria. MAR03284 (EC 1.3.8.7, 1.3.8.8, 1.3.8.9, 1.3.99.-), encoded by ACADVL or ACADL or ACADM or ACAD9. PMID 8973539, 10407780, 11356167. Closed in the default model.
- H2O + trans-2-cis,cis-5,8-tetradecatrienoyl-CoA → 3(S)-hydroxy-(5Z,8Z)-tetradecadienoyl-CoA in the mitochondria. MAR03285 (EC 4.2.1.17), encoded by HADHA and EHHADH and ECHS1.
- 3(S)-hydroxy-(5Z,8Z)-tetradecadienoyl-CoA + NAD+ → 3-oxo-cis,cis-5,8-tetradecadienoyl-CoA + H+ + NADH in the mitochondria. MAR03286 (EC 1.1.1.35, 1.1.1.211), encoded by HSD17B10 and HADHA and HADH.
- 3-oxo-cis,cis-5,8-tetradecadienoyl-CoA + CoA → acetyl-CoA + cis,cis-3,6-dodecadienoyl-CoA in the mitochondria. MAR03287 (EC 2.3.1.16, 1.1.1.211), encoded by HADHA and HADHB and ACAA2.
- cis,cis-3,6-dodecadienoyl-CoA → trans,cis-lauro-2,6-dienoyl-CoA in the mitochondria. MAR03288 (EC 5.3.3.8, 5.3.3.-), encoded by ECH1 or ECI1 or ECI2 or EHHADH. PMID 10407780.
- H2O + trans,cis-lauro-2,6-dienoyl-CoA → (3S)-3-hydroxydodec-cis-6-enoyl-CoA in the mitochondria. MAR03290 (EC 4.2.1.17), encoded by HADHA and EHHADH and ECHS1. PMID 9920399, 10407780, 7923814, 9568246.
- (3S)-3-hydroxydodec-cis-6-enoyl-CoA + NAD+ → 3-oxolaur-6-cis-enoyl-CoA + H+ + NADH in the mitochondria. MAR03292 (EC 1.1.1.35, 1.1.1.211), encoded by HSD17B10 and HADHA and HADH.
- 3-oxolaur-6-cis-enoyl-CoA + CoA → 4-cis-decenoyl-CoA + acetyl-CoA in the mitochondria. MAR03293 (EC 2.3.1.16, 1.1.1.211), encoded by HADHA and HADHB and ACAA2. PMID 7923814, 9920399, 10407780, 9568246.
- 4-cis-decenoyl-CoA + FAD → 2-trans-4-cis-decadienoyl-CoA + FADH2 in the mitochondria. MAR03294 (EC 1.3.8.7, 1.3.8.8, 1.3.8.9, 1.3.99.-), encoded by ACADVL or ACADL or ACADM or ACAD9. PMID 8973539, 10407780, 11356167. Closed in the default model.
- 2-trans-4-cis-decadienoyl-CoA + H+ + NADH → NAD+ + trans-3-decenoyl-CoA in the mitochondria. MAR03296 (EC 1.3.1.34), encoded by DECR1 or DECR2. PMID 7775433, 11356164.
- (2E)-decenoyl-CoA ⇌ trans-3-decenoyl-CoA in the mitochondria. MAR03298 (EC 5.3.3.8), encoded by ECI1 or ECI2. PMID 11356164, 7775433.